Alcanivorax-pacificus (paromita98/RECONSTRUCTION-OF-GENOME-SCALE-METABOLIC-MODEL): L-valine degradation I
Organism: Isoalcanivorax pacificus
21 reactions and 8 genes.

reaction | equation | compartment | EC | gene rule | PMID
L-Leucine:2-oxoglutarate aminotransferase | 2-Oxoglutarate + L-Leucine <=> L-Glutamate + 4MOP | cytosol | 2.6.1.42 | - | -
L-Valine:2-oxoglutarate aminotransferase | 2-Oxoglutarate + L-Valine <=> L-Glutamate + 3-Methyl-2-oxobutanoate | cytosol | 2.6.1.42 | - | -
L-Isoleucine:2-oxoglutarate aminotransferase | 2-Oxoglutarate + L-Isoleucine <=> L-Glutamate + 3MOP | cytosol | 2.6.1.42 | - | -
L-3-Amino-isobutanoate:2-oxoglutarate aminotransferase | 2-Oxoglutarate + L-3-Amino-isobutyrate <=> L-Glutamate + 3-Oxo-2-methylpropanoate | cytosol | 2.6.1.22 | - | -
2-Methyl-3-oxopropanoate:NAD+ oxidoreductase (CoA-propanoylating) | NAD + CoA + 3-Oxo-2-methylpropanoate => CO2 + NADH + Propionyl-CoA | cytosol | 1.2.1.27 | NZ_CP004387_1_1556265_1557752 or NZ_CP004387_1_2840648_2839215 or NZ_CP004387_1_773321_771885 | -
3-Hydroxy-2-methylpropanoate:NAD+ oxidoreductase | NAD + 3-Hydroxyisobutyrate <=> H+ + NADH + 3-Oxo-2-methylpropanoate | cytosol | 1.1.1.31 | NZ_CP004387_1_2837937_2837059 | -
3-Oxopropanoate:NAD+ oxidoreductase (decarboxylating, CoA-acetylating) | H2O + NAD + CoA + 3-Oxo-2-methylpropanoate => H+ + NADH + H2CO3 + Propionyl-CoA | cytosol | 1.2.1.27 | NZ_CP004387_1_1556265_1557752 or NZ_CP004387_1_2840648_2839215 or NZ_CP004387_1_773321_771885 | -
(S)-3-methyl-2-oxopentanoate:NAD+ 2-oxidoreductase (CoA-methylbutanoylating) | NAD + CoA + 3MOP => CO2 + NADH + 2-Methylbutyryl-CoA | cytosol | 1.2.1.25 | NZ_CP004387_1_1786635_1787879 | -
3-methyl-2-oxobutanoate:NAD+ oxidoreductase (CoA-mehtylpropanoylating) | NAD + CoA + 3-Methyl-2-oxobutanoate => CO2 + NADH + Isobutyryl-CoA | cytosol | 1.2.1.25 | NZ_CP004387_1_1786635_1787879 | -
4-methyl-2-oxopentanoate:NAD+ oxidoreductase (CoA-mehtylpropanoylating) | NAD + CoA + 4MOP => CO2 + NADH + Isovaleryl-CoA | cytosol | 1.2.1.25 | NZ_CP004387_1_1786635_1787879 | -
(S)-3-Hydroxybutanoyl-CoA hydro-lyase | (S)-3-Hydroxybutyryl-CoA <=> H2O + Crotonyl-CoA | cytosol | 4.2.1.150 | - | -
(3R)-3-Hydroxybutanoyl-CoA hydro-lyase | (R)-3-Hydroxybutanoyl-CoA <=> H2O + Crotonyl-CoA | cytosol | 4.2.1.150 | - | -
rxn03874 | H2O + H+ + Crotonyl-CoA <=> 3-Hydroxybutanoyl-CoA | cytosol | 4.2.1.150 | - | -
rxn02260 | H2O + 3-Hydroxypropanoyl-CoA => 2 H+ + CoA + Hydracrylic acid | cytosol | 3.1.2.4 | NZ_CP004387_1_2837031_2835940 | -
rxn02261 | H2O + 3-Hydroxypropanoyl-CoA => 2 H+ + CoA + Hydracrylic acid | cytosol | 3.1.2.4 | NZ_CP004387_1_2837031_2835940 | -
2-methyl-branched-chain-acyl-CoA:NAD+ 2-oxidoreductase | H+ + NADH + Tiglyl-CoA => NAD + 2-Methylbutyryl-CoA | cytosol | 1.3.8.5, 1.3.1.52 | - | -
3-Hydroxy-2-methylpropanoyl-CoA hydrolase | H2O + 3-Hydroxyisobutyryl-CoA => 2 H+ + CoA + 3-Hydroxyisobutyrate | cytosol | 3.1.2.4 | NZ_CP004387_1_2837031_2835940 | -
(S)-3-Hydroxyisobutyryl-CoA hydrolase | H2O + (S)-3-Hydroxyisobutyryl-CoA => H+ + CoA + 3-Hydroxyisobutyrate | cytosol | 3.1.2.4 | NZ_CP004387_1_2837031_2835940 | -
3-Hydroxy-2-methylpropanoyl-CoA hydrolase | H2O + 3-Hydroxyisobutyryl-CoA => 2 H+ + CoA + (2R)-3-hydroxy-2-methylpropanoate | cytosol | 3.1.2.4 | NZ_CP004387_1_2837031_2835940 | -
3-Hydroxy-2-methylpropanoate:NAD+ oxidoreductase | NAD + (2R)-3-hydroxy-2-methylpropanoate <=> H+ + NADH + (2S)-2-methyl-3-oxopropanoate | cytosol | 1.1.1.35 | NZ_CP004387_1_2463094_2461097 or NZ_CP004387_1_2848754_2850901 or NZ_CP004387_1_2837937_2837059 | -
(S)-Methylmalonate semialdehyde:NAD+ oxidoreductase (CoA-propanoylating) | NAD + CoA + (2S)-2-methyl-3-oxopropanoate => CO2 + NADH + Propionyl-CoA | cytosol | 1.2.1.27 | NZ_CP004387_1_1556265_1557752 or NZ_CP004387_1_2840648_2839215 or NZ_CP004387_1_773321_771885 | -

Genes: NZ_CP004387_1_1556265_1557752, NZ_CP004387_1_2840648_2839215, NZ_CP004387_1_773321_771885, NZ_CP004387_1_1786635_1787879, NZ_CP004387_1_2837937_2837059, NZ_CP004387_1_2837031_2835940, NZ_CP004387_1_2463094_2461097, NZ_CP004387_1_2848754_2850901